One subsystem of 1499684.0 (lanl/friendlyNets), a genome-scale metabolic model of Clostridium jeddahitimonense: 14 reactions and 27 genes.
The model file names no subsystems; reactions are grouped by the subsystem or pathway that their identifiers have in BiGG, VMH, KEGG or MetaCyc, so a group may be only a fragment of its pathway.

reaction | equation | compartment | EC | gene rule | PMID
Carbon-dioxide:ammonia ligase (ADP-forming,carbamate-phosphorylating) | H2O + 2 ATP + CO2 + NH3 → Carbamoylphosphate + 2 ADP + Phosphate + 3 H+ | cytosol | 6.3.4.16, 6.3.4.16- | WP_118672580.1 | -
L-Alanine:NAD+ oxidoreductase (deaminating) | H2O + NAD + L-Alanine ⇌ NADH + NH3 + Pyruvate + H+ | cytosol | 1.4.1.1 | WP_107001824.1 | -
(S)-1-pyrroline-5-carboxylate:NADP+ oxidoreductase | 2 H2O + NADP + 1-Pyrroline-5-carboxylate ⇌ NADPH + L-Glutamate + H+ | cytosol | 1.5.1.12 | WP_117796350.1 | -
L-glutamine:D-fructose-6-phosphate isomerase (deaminating) | L-Glutamine + D-fructose-6-phosphate ⇌ L-Glutamate + D-Glucosamine phosphate | cytosol | 2.6.1.16 | WP_270807628.1 | -
L-Glutamate:ammonia ligase (ADP-forming) | ATP + NH3 + L-Glutamate → ADP + Phosphate + L-Glutamine + H+ | cytosol | 6.3.1.2 | WP_118683733.1 or WP_117796044.1 or WP_270808626.1 | -
L-Glutamine amidohydrolase | H2O + L-Glutamine → NH3 + L-Glutamate | cytosol | 3.5.1.2, 3.5.1.38, 6.3.5.4 | WP_118471382.1 or WP_107000573.1 or WP_118523904.1 or WP_270807782.1 or WP_107001281.1 | -
L-Glutamate:NADP+ oxidoreductase (deaminating) | H2O + NADP + L-Glutamate ⇌ NADPH + NH3 + 2-Oxoglutarate + H+ | cytosol | 1.4.1.3, 1.4.1.4 | WP_118628413.1 or WP_107001627.1 or WP_118628514.1 or WP_118523079.1 or WP_270807977.1 | -
L-Aspartate:2-oxoglutarate aminotransferase | 2-Oxoglutarate + L-Aspartate ⇌ L-Glutamate + Oxaloacetate | cytosol | 2.6.1.1 | WP_118522538.1 or WP_118492791.1 or WP_107001247.1 or WP_270808633.1 or WP_117795990.1 or WP_107001247.1 | -
L-Glutamate:NADP+ oxidoreductase (transaminating) | NADP + 2 L-Glutamate ⇌ NADPH + 2-Oxoglutarate + L-Glutamine + H+ | cytosol | 1.4.1.13 | WP_270807977.1 and (WP_118628413.1 or WP_107001627.1 or WP_118628514.1) | -
L-Aspartic acid:oxygen oxidoreductase (deaminating) | O2 + H2O + L-Aspartate → NH3 + H2O2 + Oxaloacetate | cytosol | 1.4.3.16, 1.4.3.2 | WP_117796382.1 | -
2-(Nomega-L-arginino)succinate arginine-lyase (fumarate-forming) | L-Argininosuccinate ⇌ L-Arginine + Fumarate | cytosol | 4.3.2.1 | WP_118696015.1 | -
L-Aspartate:ammonia ligase (AMP-forming) | ATP + NH3 + L-Aspartate → L-Asparagine + PPi + AMP + 2 H+ | cytosol | 6.3.1.1, 6.3.5.4 | WP_022360200.1 | -
L-Asparagine amidohydrolase | H2O + L-Asparagine → NH3 + L-Aspartate | cytosol | 3.5.1.1, 3.5.1.38 | WP_118673423.1 | -
L-Citrulline:L-aspartate ligase (AMP-forming) | Citrulline + ATP + L-Aspartate → PPi + AMP + 2 H+ + L-Argininosuccinate | cytosol | 6.3.4.5 | WP_118672670.1 | -

Subsystem: Alanine, aspartate and glutamate metabolism